Pathway: Toluene degradation - Burkholderia thailandensis E444
KEGG pathway btj00623
Organism: Burkholderia thailandensis E444 (Prokaryotes > Bacteria > Betaproteobacteria > Burkholderia)
Derived from the reference map by orthology, which does not show that the pathway is active here.
Class: Metabolism > Xenobiotics biodegradation and metabolism

## Reactions
  Benzaldehyde => Benzoate. Benzaldehyde + NAD+ + H2O <=> Benzoate + NADH + H+ (R01419, EC 1.2.1.28). Catalysed by benzaldehyde dehydrogenase (NAD): BTJ_1716.
  3-Hydroxybenzaldehyde => 3-Hydroxybenzoate. 3-Hydroxybenzaldehyde + NAD+ + H2O <=> 3-Hydroxybenzoate + NADH + H+ (R07667, EC 1.2.1.28). Catalysed by benzaldehyde dehydrogenase (NAD): BTJ_1716.
  4-Hydroxybenzaldehyde => 4-Hydroxybenzoate. 4-Hydroxybenzaldehyde + NAD+ + H2O <=> 4-Hydroxybenzoate + NADH + H+ (R01293, EC 1.2.1.28). Catalysed by benzaldehyde dehydrogenase (NAD): BTJ_1716.
  4-Methylcatechol => 3-Methyl-cis,cis-hexadienedioate. 4-Methylcatechol + Oxygen <=> 3-Methyl-cis,cis-hexadienedioate (R05299, EC 1.13.11.1). Catalysed by catechol 1,2-dioxygenase: catA (BTJ_4807).
  3-Methyl-cis,cis-hexadienedioate => 4-Methylmuconolactone. 4-Methylmuconolactone <=> 3-Methyl-cis,cis-hexadienedioate (R05300, EC 5.5.1.1). Catalysed by muconate cycloisomerase: catB (BTJ_4808).
  3-Methyl-cis,cis-hexadienedioate <=> 3-Methylmuconolactone (R09229, EC 5.5.1.1). Catalysed by muconate cycloisomerase: catB.
  3-Chloro-2-methyldienelactone => 3-Chloro-2-methylmaleylacetate. 3-Chloro-2-methyldienelactone + H2O <=> 3-Chloro-2-methylmaleylacetate (R09220, EC 3.1.1.45). Catalysed by carboxymethylenebutenolidase: BTJ_4935, BTJ_2594.
  2-Chloro-5-methyl-cis-dienelactone => 2-Chloro-5-methylmaleylacetate. 2-Chloro-5-methyl-cis-dienelactone + H2O <=> 2-Chloro-5-methylmaleylacetate (R09222, EC 3.1.1.45). Catalysed by carboxymethylenebutenolidase: BTJ_4935, BTJ_2594.
